2-Oxocarboxylic acid metabolism - Marmota marmota marmota (Alpine marmot)
KEGG pathway mmma01210
Organism: Marmota marmota marmota (Alpine marmot) (Eukaryotes > Animals > Mammals > Rodents)
The steps and any description are KEGG's general ones. This genome's genes are matched to them by orthology.
Class: Pathway map

Citrate cycle, first carbon oxidation, oxaloacetate => 2-oxoglutarate (module M00010, complete in this genome)
1) Oxaloacetate + Acetyl-CoA => Citrate. Citrate + CoA <=> Acetyl-CoA + H2O + Oxaloacetate (R00351, EC 2.3.3.1). Catalysed by citrate synthase: Cs (107140173).
2) Citrate => Isocitrate. Citrate <=> cis-Aconitate + H2O (R01325, EC 4.2.1.3). Catalysed by aconitate hydratase: Aco1 (107147863), Aco2 (107155767). Then: Isocitrate <=> cis-Aconitate + H2O (R01900, EC 4.2.1.3). Catalysed by aconitate hydratase: Aco1, Aco2. Alternatively: Citrate <=> Isocitrate (R01324, EC 4.2.1.3). Catalysed by aconitate hydratase: Aco1, Aco2.
3) Isocitrate => 2-Oxoglutarate. Isocitrate + NADP+ <=> Oxalosuccinate + NADPH + H+ (R01899, EC 1.1.1.42). Catalysed by isocitrate dehydrogenase: Idh1 (107138651), Idh2 (107148422). Then: Oxalosuccinate <=> 2-Oxoglutarate + CO2 (R00268, EC 1.1.1.42). Catalysed by isocitrate dehydrogenase: Idh1, Idh2. Alternatively: Isocitrate + NADP+ <=> 2-Oxoglutarate + CO2 + NADPH + H+ (R00267, EC 1.1.1.42). Catalysed by isocitrate dehydrogenase: Idh1, Idh2. Alternatively: Isocitrate + NAD+ <=> 2-Oxoglutarate + CO2 + NADH + H+ (R00709, EC 1.1.1.41). Catalysed by isocitrate dehydrogenase (NAD+): Idh3a (107137903), Idh3b (107139347), 107158369, Idh3g (107160294).

Further reactions
* 3-Methyl-2-oxobutanoic acid <=> L-Valine. L-Valine + 2-Oxoglutarate <=> 3-Methyl-2-oxobutanoic acid + L-Glutamate (R01214, EC 2.6.1.42). Catalysed by branched-chain amino acid aminotransferase: Bcat2 (107151273), Bcat1 (107152775).
* (S)-3-Methyl-2-oxopentanoic acid <=> L-Isoleucine. L-Isoleucine + 2-Oxoglutarate <=> (S)-3-Methyl-2-oxopentanoic acid + L-Glutamate (R02199, EC 2.6.1.42). Catalysed by branched-chain amino acid aminotransferase: Bcat2, Bcat1.
* L-Glutamate => N-Acetyl-L-glutamate. Acetyl-CoA + L-Glutamate <=> CoA + N-Acetyl-L-glutamate (R00259, EC 2.3.1.1). Catalysed by N-acetylglutamate synthase: Nags (107150527).
* N-Acetylornithine => L-Ornithine. N-Acetylornithine + H2O <=> Acetate + L-Ornithine (R00669, EC 3.5.1.14). Catalysed by aminoacylase: Acy1 (107143421).
* 2-Oxoglutarate <=> L-Glutamate. L-Alanine + 2-Oxoglutarate <=> Pyruvate + L-Glutamate (R00258, EC 2.6.1.2). Catalysed by alanine transaminase: 107143036, Gpt2 (107144896).
* Links 2-Oxoglutarate + L-Phenylalanine and L-Glutamate + Phenylpyruvate. L-Phenylalanine + 2-Oxoglutarate <=> Phenylpyruvate + L-Glutamate (R00694, EC 2.6.1.1). Catalysed by aspartate aminotransferase, cytoplasmic: Got1 (107149784), Got1l1 (107155338); aspartate aminotransferase, mitochondrial: Got2 (107144811), 107159797.
* Links 2-Oxoglutarate + L-Tyrosine and L-Glutamate + 3-(4-Hydroxyphenyl)pyruvate. L-Tyrosine + 2-Oxoglutarate <=> 3-(4-Hydroxyphenyl)pyruvate + L-Glutamate (R00734, EC 2.6.1.1). Catalysed by aspartate aminotransferase, cytoplasmic: Got1, Got1l1; aspartate aminotransferase, mitochondrial: Got2, 107159797.
* 2-Oxoglutarate => Succinyl-CoA. 2-Oxoglutarate + CoA + NAD+ <=> Succinyl-CoA + CO2 + NADH + H+ (R08549, EC 1.2.1.105). Catalysed by 2-oxoglutarate dehydrogenase E1 component: Ogdh (107146224), Ogdhl (107153361); dihydrolipoyl dehydrogenase: Dld (107144538); 2-oxoglutarate dehydrogenase E2 component (dihydrolipoamide succinyltransferase): Dlst (107149261).
* 2-Oxoadipate => Glutaryl-CoA. 2-Oxoadipate + CoA + NAD+ <=> Glutaryl-CoA + CO2 + NADH + H+ (R01933, EC 1.2.1.-). Catalysed by dihydrolipoyl dehydrogenase: Dld; 2-oxoglutarate dehydrogenase E2 component (dihydrolipoamide succinyltransferase): Dlst; 2-oxoadipate dehydrogenase E1 component: Dhtkd1 (107150238).
* 2-Oxoadipate <=> L-2-Aminoadipate. L-2-Aminoadipate + 2-Oxoglutarate <=> 2-Oxoadipate + L-Glutamate (R01939, EC 2.6.1.39). Catalysed by kynurenine/2-aminoadipate aminotransferase: Aadat (107142714).
* Pyruvate => Acetyl-CoA. Pyruvate + CoA + NAD+ <=> Acetyl-CoA + CO2 + NADH + H+ (R00209, EC 1.2.1.104). Catalysed by pyruvate dehydrogenase E1 component subunit alpha: Pdha2 (107141140), Pdha1 (107144140), 107161117; pyruvate dehydrogenase E1 component subunit beta: Pdhb (107149656); dihydrolipoyl dehydrogenase: Dld; pyruvate dehydrogenase E2 component (dihydrolipoyllysine-residue acetyltransferase): Dlat (107145858).
* 3-Methyl-2-oxobutanoic acid => 2-Methylpropanoyl-CoA. 3-Methyl-2-oxobutanoic acid + CoA + NAD+ <=> 2-Methylpropanoyl-CoA + CO2 + NADH + H+ (R01210, EC 1.2.1.25). Catalysed by 2-oxoisovalerate dehydrogenase E1 component subunit alpha: Bckdha (107151423); 2-oxoisovalerate dehydrogenase E1 component subunit beta: Bckdhb (107153404); dihydrolipoyl dehydrogenase: Dld; 2-oxoisovalerate dehydrogenase E2 component (dihydrolipoyl transacylase): Dbt (107156526).
* 2-Oxobutanoate <=> (S)-2-Aminobutanoate. (S)-2-Aminobutanoate + 2-Oxoglutarate <=> 2-Oxobutanoate + L-Glutamate (R10991, EC 2.6.1.42). Catalysed by branched-chain amino acid aminotransferase: Bcat2, Bcat1.
* 2-Oxobutanoate <=> (S)-2-Aminobutanoate. L-Alanine + 2-Oxobutanoate <=> Pyruvate + (S)-2-Aminobutanoate (R10992, EC 2.6.1.44). Catalysed by alanine-glyoxylate transaminase / (R)-3-amino-2-methylpropionate-pyruvate transaminase: Agxt2 (107151125).
* (S)-3-Methyl-2-oxopentanoic acid => (S)-2-Methylbutanoyl-CoA. (S)-3-Methyl-2-oxopentanoic acid + CoA + NAD+ <=> (S)-2-Methylbutanoyl-CoA + CO2 + NADH + H+ (R03171, EC 1.2.1.25). Catalysed by 2-oxoisovalerate dehydrogenase E1 component subunit alpha: Bckdha; 2-oxoisovalerate dehydrogenase E1 component subunit beta: Bckdhb; dihydrolipoyl dehydrogenase: Dld; 2-oxoisovalerate dehydrogenase E2 component (dihydrolipoyl transacylase): Dbt.
* Oxaloacetate <=> L-Aspartate. L-Aspartate + 2-Oxoglutarate <=> Oxaloacetate + L-Glutamate (R00355, EC 2.6.1.1). Catalysed by aspartate aminotransferase, cytoplasmic: Got1, Got1l1; aspartate aminotransferase, mitochondrial: Got2, 107159797.
* 4-Methyl-2-oxopentanoate <=> L-Leucine. L-Leucine + 2-Oxoglutarate <=> 4-Methyl-2-oxopentanoate + L-Glutamate (R01090, EC 2.6.1.42). Catalysed by branched-chain amino acid aminotransferase: Bcat2, Bcat1.
* 4-Methyl-2-oxopentanoate => 3-Methylbutanoyl-CoA. 4-Methyl-2-oxopentanoate + CoA + NAD+ <=> 3-Methylbutanoyl-CoA + CO2 + NADH + H+ (R01651, EC 1.2.1.25). Catalysed by 2-oxoisovalerate dehydrogenase E1 component subunit alpha: Bckdha; 2-oxoisovalerate dehydrogenase E1 component subunit beta: Bckdhb; dihydrolipoyl dehydrogenase: Dld; 2-oxoisovalerate dehydrogenase E2 component (dihydrolipoyl transacylase): Dbt.
* L-Alanine <=> Pyruvate. L-Alanine + Glyoxylate <=> Pyruvate + Glycine (R00369, EC 2.6.1.44). Catalysed by alanine-glyoxylate transaminase / (R)-3-amino-2-methylpropionate-pyruvate transaminase: Agxt2; alanine-glyoxylate transaminase / serine-glyoxylate transaminase / serine-pyruvate transaminase: Agxt (107138863).
* Links 2-Oxo-5-methylthiopentanoic acid and Homomethionine. 2-Oxo-5-methylthiopentanoic acid + L-Amino acid <=> Homomethionine + 2-Oxo acid (R08622, EC 2.6.1.-). Catalysed by branched-chain amino acid aminotransferase: Bcat2, Bcat1.
* Links 2-Oxo-6-methylthiohexanoic acid and Dihomomethionine. 2-Oxo-6-methylthiohexanoic acid + L-Amino acid <=> Dihomomethionine + 2-Oxo acid (R08626, EC 2.6.1.-). Catalysed by branched-chain amino acid aminotransferase: Bcat2, Bcat1.

Modules complete in this genome
* Lysine degradation, lysine => saccharopine => acetoacetyl-CoA (M00032)
* Citrate cycle, first carbon oxidation, oxaloacetate => 2-oxoglutarate (M00010)
* Citrate cycle, second carbon oxidation, 2-oxoglutarate => oxaloacetate (M00011)
* Pyruvate oxidation, pyruvate => acetyl-CoA (M00307)
